Pathway: 2-Oxocarboxylic acid metabolism - Nautilia profundicola
KEGG pathway nam01210
Organism: Nautilia profundicola (Prokaryotes > Bacteria > Campylobacterota > Nautilia)
Projected from a reference pathway through KEGG orthologs, so not all of it need apply to this organism.
Class: Pathway map

2-Oxocarboxylic acids, also called 2-oxo acids and alpha-keto acids, are the most elementary set of metabolites that includes pyruvate (2-oxopropanoate), 2-oxobutanoate, oxaloacetate (2-oxosuccinate) and 2-oxoglutarate. This diagram illustrates the architecture of chain extension and modification reaction modules for 2-oxocarboxylic acids. The chain extension module RM001 is a tricarboxylic pathway where acetyl-CoA derived carbon is used to extend the chain length by one. The chain modification modules RM002 (including RM032) and RM033, together with a reductive amination step (RC00006 or RC00036), generate basic and branched-chain amino acids, respectively. The modification module RM030 is used in the biosynthesis of glucosinolates, a class of plant secondary metabolites, for conversion to oxime followed by addition of thio-glucose moiety. Furthermore, the chain extension from 2-oxoadipate to 2-oxosuberate is followed by coenzyme B biosynthesis in methonogenic archaea.

Valine/isoleucine biosynthesis, pyruvate => valine / 2-oxobutanoate => isoleucine (module M00019, complete in this genome)
1) Pyruvate => (S)-2-Acetolactate. (S)-2-Acetolactate + CO2 <=> 2 Pyruvate (R00226, EC 2.2.1.6). Catalysed by acetolactate synthase I/II/III large subunit: ilvB (NAMH_0809); acetolactate synthase I/III small subunit: ilvN (NAMH_0810).
2) (S)-2-Acetolactate <=> 3-Hydroxy-3-methyl-2-oxobutanoic acid (R05071, EC 1.1.1.86). Catalysed by ketol-acid reductoisomerase: ilvC (NAMH_1150).
3) 3-Hydroxy-3-methyl-2-oxobutanoic acid => (R)-2,3-Dihydroxy-3-methylbutanoate. (R)-2,3-Dihydroxy-3-methylbutanoate + NADP+ <=> 3-Hydroxy-3-methyl-2-oxobutanoic acid + NADPH + H+ (R04440, EC 1.1.1.86). Catalysed by ketol-acid reductoisomerase: ilvC.
  Alternative to steps 2-3: (S)-2-Acetolactate => (R)-2,3-Dihydroxy-3-methylbutanoate. (R)-2,3-Dihydroxy-3-methylbutanoate + NADP+ <=> (S)-2-Acetolactate + NADPH + H+ (R04439, EC 1.1.1.86). Catalysed by ketol-acid reductoisomerase: ilvC.
4) (R)-2,3-Dihydroxy-3-methylbutanoate => 3-Methyl-2-oxobutanoic acid. (R)-2,3-Dihydroxy-3-methylbutanoate <=> 3-Methyl-2-oxobutanoic acid + H2O (R04441, EC 4.2.1.9). Catalysed by dihydroxy-acid dehydratase: ilvD (NAMH_1743).
5) 3-Methyl-2-oxobutanoic acid <=> L-Valine. L-Valine + 2-Oxoglutarate <=> 3-Methyl-2-oxobutanoic acid + L-Glutamate (R01214, EC 2.6.1.42). Catalysed by branched-chain amino acid aminotransferase: ilvE (NAMH_1559).
6) New starting compound: 2-Oxobutanoate => (S)-2-Aceto-2-hydroxybutanoate. Pyruvate + 2-Oxobutanoate <=> (S)-2-Aceto-2-hydroxybutanoate + CO2 (R08648, EC 2.2.1.6). Catalysed by acetolactate synthase I/II/III large subunit: ilvB; acetolactate synthase I/III small subunit: ilvN.
7) (S)-2-Aceto-2-hydroxybutanoate <=> (R)-3-Hydroxy-3-methyl-2-oxopentanoate (R05069, EC 1.1.1.86). Catalysed by ketol-acid reductoisomerase: ilvC.
8) (R)-3-Hydroxy-3-methyl-2-oxopentanoate => (R)-2,3-Dihydroxy-3-methylpentanoate. (R)-2,3-Dihydroxy-3-methylpentanoate + NADP+ <=> (R)-3-Hydroxy-3-methyl-2-oxopentanoate + NADPH + H+ (R05068, EC 1.1.1.86). Catalysed by ketol-acid reductoisomerase: ilvC.
9) (R)-2,3-Dihydroxy-3-methylpentanoate => (S)-3-Methyl-2-oxopentanoic acid. (R)-2,3-Dihydroxy-3-methylpentanoate <=> (S)-3-Methyl-2-oxopentanoic acid + H2O (R05070, EC 4.2.1.9). Catalysed by dihydroxy-acid dehydratase: ilvD.
10) (S)-3-Methyl-2-oxopentanoic acid <=> L-Isoleucine. L-Isoleucine + 2-Oxoglutarate <=> (S)-3-Methyl-2-oxopentanoic acid + L-Glutamate (R02199, EC 2.6.1.42). Catalysed by branched-chain amino acid aminotransferase: ilvE.

Ornithine biosynthesis, glutamate => ornithine (module M00028, complete in this genome)
1) L-Glutamate => N-Acetyl-L-glutamate. Acetyl-CoA + L-Glutamate <=> CoA + N-Acetyl-L-glutamate (R00259, EC 2.3.1.1). Catalysed by amino-acid N-acetyltransferase: NAMH_1193; glutamate N-acetyltransferase / amino-acid N-acetyltransferase: argJ (NAMH_1580).
2) N-Acetyl-L-glutamate => N-Acetyl-L-glutamate 5-phosphate. ATP + N-Acetyl-L-glutamate <=> ADP + N-Acetyl-L-glutamate 5-phosphate (R02649, EC 2.7.2.8). Catalysed by acetylglutamate kinase: argB (NAMH_0792).
3) N-Acetyl-L-glutamate 5-phosphate => N-Acetyl-L-glutamate 5-semialdehyde. N-Acetyl-L-glutamate 5-semialdehyde + Orthophosphate + NADP+ <=> N-Acetyl-L-glutamate 5-phosphate + NADPH + H+ (R03443, EC 1.2.1.38). Catalysed by N-acetyl-gamma-glutamyl-phosphate reductase: argC (NAMH_0359).
4) N-Acetyl-L-glutamate 5-semialdehyde => N-Acetylornithine. N-Acetylornithine + 2-Oxoglutarate <=> N-Acetyl-L-glutamate 5-semialdehyde + L-Glutamate (R02283, EC 2.6.1.11). Catalysed by acetylornithine/N-succinyldiaminopimelate aminotransferase: NAMH_1128.
5) N-Acetylornithine => L-Ornithine. N-Acetylornithine + L-Glutamate <=> L-Ornithine + N-Acetyl-L-glutamate (R02282, EC 2.3.1.35). Catalysed by glutamate N-acetyltransferase / amino-acid N-acetyltransferase: argJ.

Leucine biosynthesis, 2-oxoisovalerate => 2-oxoisocaproate (module M00432, complete in this genome)
1) 3-Methyl-2-oxobutanoic acid + Acetyl-CoA => alpha-Isopropylmalate. alpha-Isopropylmalate + CoA <=> Acetyl-CoA + 3-Methyl-2-oxobutanoic acid + H2O (R01213, EC 2.3.3.13). Catalysed by 2-isopropylmalate synthase: leuA (NAMH_0139).
2) alpha-Isopropylmalate => (2R,3S)-3-Isopropylmalate. alpha-Isopropylmalate <=> 2-Isopropylmaleate + H2O (R03968, EC 4.2.1.33). Catalysed by 3-isopropylmalate/(R)-2-methylmalate dehydratase large subunit: leuC (NAMH_1751); 3-isopropylmalate/(R)-2-methylmalate dehydratase small subunit: leuD (NAMH_1247). Then: (2R,3S)-3-Isopropylmalate <=> 2-Isopropylmaleate + H2O (R04001, EC 4.2.1.33). Catalysed by 3-isopropylmalate/(R)-2-methylmalate dehydratase large subunit: leuC; 3-isopropylmalate/(R)-2-methylmalate dehydratase small subunit: leuD.
3) (2R,3S)-3-Isopropylmalate => 4-Methyl-2-oxopentanoate. (2R,3S)-3-Isopropylmalate + NAD+ <=> (2S)-2-Isopropyl-3-oxosuccinate + NADH + H+ (R04426, EC 1.1.1.85). Catalysed by 3-isopropylmalate dehydrogenase: leuB (NAMH_1248). Then: 4-Methyl-2-oxopentanoate + CO2 <=> (2S)-2-Isopropyl-3-oxosuccinate (R01652). Non-enzymatic.

Pyruvate oxidation, pyruvate => acetyl-CoA (module M00307, complete in this genome)
1) Pyruvate + Thiamin diphosphate => 2-(alpha-Hydroxyethyl)thiamine diphosphate. Pyruvate + Thiamin diphosphate <=> 2-(alpha-Hydroxyethyl)thiamine diphosphate + CO2 (R00014, EC 1.2.4.1, 2.2.1.6). Catalysed by pyruvate dehydrogenase E1 component subunit alpha: NAMH_0772; pyruvate dehydrogenase E1 component subunit beta: NAMH_0771; acetolactate synthase I/II/III large subunit: ilvB; acetolactate synthase I/III small subunit: ilvN.
2) 2-(alpha-Hydroxyethyl)thiamine diphosphate + Enzyme N6-(lipoyl)lysine <=> [Dihydrolipoyllysine-residue acetyltransferase] S-acetyldihydrolipoyllysine + Thiamin diphosphate (R03270, EC 1.2.4.1). Catalysed by pyruvate dehydrogenase E1 component subunit alpha: NAMH_0772; pyruvate dehydrogenase E1 component subunit beta: NAMH_0771.
3) [Dihydrolipoyllysine-residue acetyltransferase] S-acetyldihydrolipoyllysine => Acetyl-CoA + Enzyme N6-(dihydrolipoyl)lysine. Acetyl-CoA + Enzyme N6-(dihydrolipoyl)lysine <=> CoA + [Dihydrolipoyllysine-residue acetyltransferase] S-acetyldihydrolipoyllysine (R02569, EC 2.3.1.12). Catalysed by pyruvate dehydrogenase E2 component (dihydrolipoyllysine-residue acetyltransferase): NAMH_0770.
  Alternative to steps 1-3: Pyruvate => Acetyl-CoA. Pyruvate + CoA + NAD+ <=> Acetyl-CoA + CO2 + NADH + H+ (R00209, EC 1.2.1.104). Catalysed by pyruvate dehydrogenase E1 component subunit alpha: NAMH_0772; pyruvate dehydrogenase E1 component subunit beta: NAMH_0771; dihydrolipoyl dehydrogenase: gidA (NAMH_0769); pyruvate dehydrogenase E2 component (dihydrolipoyllysine-residue acetyltransferase): NAMH_0770. Alternatively: 2 Reduced ferredoxin + Acetyl-CoA + CO2 + 2 H+ <=> 2 Oxidized ferredoxin + Pyruvate + CoA (R01196, EC 1.2.7.1, 1.2.7.11). Catalysed by pyruvate ferredoxin oxidoreductase alpha subunit: NAMH_0242; pyruvate ferredoxin oxidoreductase beta subunit: NAMH_0243; pyruvate ferredoxin oxidoreductase delta subunit: NAMH_0241; pyruvate ferredoxin oxidoreductase gamma subunit: NAMH_0240; 2-oxoglutarate/2-oxoacid ferredoxin oxidoreductase subunit alpha: NAMH_1228; 2-oxoglutarate/2-oxoacid ferredoxin oxidoreductase subunit beta: NAMH_1227. Alternatively: Pyruvate + CoA + Oxidized flavodoxin <=> Acetyl-CoA + CO2 + Reduced flavodoxin (R10866, EC 1.2.8.1). Catalysed by pyruvate synthase (flavodoxin) subunit A: NAMH_0242; pyruvate synthase (flavodoxin) subunit B: NAMH_0243; pyruvate synthase (flavodoxin) subunit C: NAMH_0240; pyruvate synthase (flavodoxin) subunit D: NAMH_0241.
4) Enzyme N6-(dihydrolipoyl)lysine => Enzyme N6-(lipoyl)lysine. Enzyme N6-(dihydrolipoyl)lysine + NAD+ <=> Enzyme N6-(lipoyl)lysine + NADH + H+ (R07618, EC 1.8.1.4). Catalysed by dihydrolipoyl dehydrogenase: gidA.

Citrate cycle, first carbon oxidation, oxaloacetate => 2-oxoglutarate (module M00010, partly present)
1) Oxaloacetate + Acetyl-CoA => Citrate. Reaction R00351. No gene is listed for this step.
2) Citrate => Isocitrate. Citrate <=> cis-Aconitate + H2O (R01325, EC 4.2.1.3). Catalysed by aconitate hydratase 2 / 2-methylisocitrate dehydratase: acnB (NAMH_1591). Then: Isocitrate <=> cis-Aconitate + H2O (R01900, EC 4.2.1.3). Catalysed by aconitate hydratase 2 / 2-methylisocitrate dehydratase: acnB. Alternatively: Citrate <=> Isocitrate (R01324, EC 4.2.1.3). Catalysed by aconitate hydratase 2 / 2-methylisocitrate dehydratase: acnB.
3) Isocitrate => 2-Oxoglutarate. Isocitrate + NADP+ <=> Oxalosuccinate + NADPH + H+ (R01899, EC 1.1.1.42). Catalysed by isocitrate dehydrogenase: NAMH_1235. Then: Oxalosuccinate <=> 2-Oxoglutarate + CO2 (R00268, EC 1.1.1.42). Catalysed by isocitrate dehydrogenase: NAMH_1235. Alternatively: Isocitrate + NADP+ <=> 2-Oxoglutarate + CO2 + NADPH + H+ (R00267, EC 1.1.1.42). Catalysed by isocitrate dehydrogenase: NAMH_1235.

Isoleucine biosynthesis, pyruvate => 2-oxobutanoate (module M00535, partly present)
1) Pyruvate => (R)-2-Methylmalate. Reaction R07399. No gene is listed for this step.
2) (R)-2-Methylmalate => 2-Methylmaleate. (R)-2-Methylmalate <=> 2-Methylmaleate + H2O (R03896, EC 4.2.1.35). Catalysed by 3-isopropylmalate/(R)-2-methylmalate dehydratase large subunit: leuC; 3-isopropylmalate/(R)-2-methylmalate dehydratase small subunit: leuD.
3) 2-Methylmaleate => D-erythro-3-Methylmalate. 2-Methylmaleate + H2O <=> D-erythro-3-Methylmalate (R03898, EC 4.2.1.35). Catalysed by 3-isopropylmalate/(R)-2-methylmalate dehydratase large subunit: leuC; 3-isopropylmalate/(R)-2-methylmalate dehydratase small subunit: leuD.
4) D-erythro-3-Methylmalate => 2-Oxobutanoate. 2-Oxobutanoate + CO2 + NADH + H+ <=> D-erythro-3-Methylmalate + NAD+ (R00994, EC 1.1.1.85). Catalysed by 3-isopropylmalate dehydrogenase: leuB.

Further reactions
  L-Aspartate => 4-Phospho-L-aspartate. ATP + L-Aspartate <=> ADP + 4-Phospho-L-aspartate (R00480, EC 2.7.2.4). Catalysed by aspartate kinase: NAMH_1214.
  4-Phospho-L-aspartate => L-Aspartate 4-semialdehyde. L-Aspartate 4-semialdehyde + Orthophosphate + NADP+ <=> 4-Phospho-L-aspartate + NADPH + H+ (R02291, EC 1.2.1.11). Catalysed by aspartate-semialdehyde dehydrogenase: asd (NAMH_0668).
  Links 2-Oxoglutarate + L-Phenylalanine and L-Glutamate + Phenylpyruvate. L-Phenylalanine + 2-Oxoglutarate <=> Phenylpyruvate + L-Glutamate (R00694, EC 2.6.1.1). Catalysed by aspartate aminotransferase: NAMH_0822.
  Links 2-Oxoglutarate + L-Tyrosine and L-Glutamate + 3-(4-Hydroxyphenyl)pyruvate. L-Tyrosine + 2-Oxoglutarate <=> 3-(4-Hydroxyphenyl)pyruvate + L-Glutamate (R00734, EC 2.6.1.1). Catalysed by aspartate aminotransferase: NAMH_0822.
  2-Oxoglutarate => Succinyl-CoA. 2 Reduced ferredoxin + Succinyl-CoA + CO2 + 2 H+ <=> 2 Oxidized ferredoxin + 2-Oxoglutarate + CoA (R01197, EC 1.2.7.11, 1.2.7.3). Catalysed by 2-oxoglutarate/2-oxoacid ferredoxin oxidoreductase subunit alpha: NAMH_1228; 2-oxoglutarate/2-oxoacid ferredoxin oxidoreductase subunit beta: NAMH_1227; 2-oxoglutarate ferredoxin oxidoreductase subunit delta: NAMH_1229; 2-oxoglutarate ferredoxin oxidoreductase subunit gamma: NAMH_1226.
  2-Oxoglutarate => Succinyl-CoA. 2-Oxoglutarate + CoA + NAD+ <=> Succinyl-CoA + CO2 + NADH + H+ (R08549, EC 1.2.1.105). Catalysed by dihydrolipoyl dehydrogenase: gidA.
  2-Oxoadipate => Glutaryl-CoA. 2-Oxoadipate + CoA + NAD+ <=> Glutaryl-CoA + CO2 + NADH + H+ (R01933, EC 1.2.1.-). Catalysed by dihydrolipoyl dehydrogenase: gidA.
  3-Methyl-2-oxobutanoic acid => 2-Methylpropanoyl-CoA. 3-Methyl-2-oxobutanoic acid + CoA + NAD+ <=> 2-Methylpropanoyl-CoA + CO2 + NADH + H+ (R01210, EC 1.2.1.25). Catalysed by dihydrolipoyl dehydrogenase: gidA.
  2-Oxobutanoate => Propanoyl-CoA. 2 Oxidized ferredoxin + 2-Oxobutanoate + CoA <=> 2 Reduced ferredoxin + Propanoyl-CoA + CO2 + 2 H+ (R01199, EC 1.2.7.1). Catalysed by pyruvate ferredoxin oxidoreductase alpha subunit: NAMH_0242; pyruvate ferredoxin oxidoreductase beta subunit: NAMH_0243; pyruvate ferredoxin oxidoreductase delta subunit: NAMH_0241; pyruvate ferredoxin oxidoreductase gamma subunit: NAMH_0240.
  2-Oxobutanoate <=> (S)-2-Aminobutanoate. (S)-2-Aminobutanoate + 2-Oxoglutarate <=> 2-Oxobutanoate + L-Glutamate (R10991, EC 2.6.1.42). Catalysed by branched-chain amino acid aminotransferase: ilvE.
  (S)-3-Methyl-2-oxopentanoic acid => (S)-2-Methylbutanoyl-CoA. (S)-3-Methyl-2-oxopentanoic acid + CoA + NAD+ <=> (S)-2-Methylbutanoyl-CoA + CO2 + NADH + H+ (R03171, EC 1.2.1.25). Catalysed by dihydrolipoyl dehydrogenase: gidA.
  Oxaloacetate <=> L-Aspartate. L-Aspartate + 2-Oxoglutarate <=> Oxaloacetate + L-Glutamate (R00355, EC 2.6.1.1). Catalysed by aspartate aminotransferase: NAMH_0822.
  alpha-Isopropylmalate => (2R,3S)-3-Isopropylmalate. (2R,3S)-3-Isopropylmalate <=> alpha-Isopropylmalate (R10170, EC 4.2.1.33). Catalysed by 3-isopropylmalate/(R)-2-methylmalate dehydratase large subunit: leuC; 3-isopropylmalate/(R)-2-methylmalate dehydratase small subunit: leuD.
  (2R,3S)-3-Isopropylmalate => 4-Methyl-2-oxopentanoate. (2R,3S)-3-Isopropylmalate + NAD+ <=> 4-Methyl-2-oxopentanoate + CO2 + NADH + H+ (R10052, EC 1.1.1.85). Catalysed by 3-isopropylmalate dehydrogenase: leuB.
  4-Methyl-2-oxopentanoate <=> L-Leucine. L-Leucine + 2-Oxoglutarate <=> 4-Methyl-2-oxopentanoate + L-Glutamate (R01090, EC 2.6.1.42). Catalysed by branched-chain amino acid aminotransferase: ilvE.
  4-Methyl-2-oxopentanoate => 3-Methylbutanoyl-CoA. 4-Methyl-2-oxopentanoate + CoA + NAD+ <=> 3-Methylbutanoyl-CoA + CO2 + NADH + H+ (R01651, EC 1.2.1.25). Catalysed by dihydrolipoyl dehydrogenase: gidA.
  2-(2'-Methylthio)ethylmalic acid <=> 3-(2'-Methylthio)ethylmalic acid (R08620, EC 4.2.1.170). Catalysed by 3-isopropylmalate/(R)-2-methylmalate dehydratase large subunit: leuC.
  Links 2-Oxo-5-methylthiopentanoic acid and Homomethionine. 2-Oxo-5-methylthiopentanoic acid + L-Amino acid <=> Homomethionine + 2-Oxo acid (R08622, EC 2.6.1.-). Catalysed by branched-chain amino acid aminotransferase: ilvE.
  2-(3'-Methylthio)propylmalic acid <=> 3-(3'-Methylthio)propylmalic acid (R08624, EC 4.2.1.170). Catalysed by 3-isopropylmalate/(R)-2-methylmalate dehydratase large subunit: leuC.
  Links 2-Oxo-6-methylthiohexanoic acid and Dihomomethionine. 2-Oxo-6-methylthiohexanoic acid + L-Amino acid <=> Dihomomethionine + 2-Oxo acid (R08626, EC 2.6.1.-). Catalysed by branched-chain amino acid aminotransferase: ilvE.
  2-(4'-Methylthio)butylmalic acid <=> 3-(4'-Methylthio)butylmalic acid (R08628, EC 4.2.1.170). Catalysed by 3-isopropylmalate/(R)-2-methylmalate dehydratase large subunit: leuC.
  2-(5'-Methylthio)pentylmalic acid <=> 3-(5'-Methylthio)pentylmalic acid (R08634, EC 4.2.1.170). Catalysed by 3-isopropylmalate/(R)-2-methylmalate dehydratase large subunit: leuC.
  2-(6'-Methylthio)hexylmalic acid <=> 3-(6'-Methylthio)hexylmalic acid (R08641, EC 4.2.1.170). Catalysed by 3-isopropylmalate/(R)-2-methylmalate dehydratase large subunit: leuC.
  2-(7'-Methylthio)heptylmalic acid <=> 3-(7'-Methylthio)heptylmalic acid (R08645, EC 4.2.1.170). Catalysed by 3-isopropylmalate/(R)-2-methylmalate dehydratase large subunit: leuC.

Modules complete in this genome
  Valine/isoleucine biosynthesis, pyruvate => valine / 2-oxobutanoate => isoleucine (M00019)
  Ornithine biosynthesis, glutamate => ornithine (M00028)
  Citrate cycle, second carbon oxidation, 2-oxoglutarate => oxaloacetate (M00011)
  Leucine biosynthesis, 2-oxoisovalerate => 2-oxoisocaproate (M00432)
  Pyruvate oxidation, pyruvate => acetyl-CoA (M00307)

Related pathways
  Citrate cycle (TCA cycle); Arginine biosynthesis; Alanine, aspartate and glutamate metabolism; Glycine, serine and threonine metabolism; Cysteine and methionine metabolism; Valine, leucine and isoleucine biosynthesis; Lysine biosynthesis; Lysine degradation; Pyruvate metabolism; Propanoate metabolism; Methane metabolism
